Ascorbate and aldarate metabolism in Klebsiella pneumoniae subsp pneumoniae KPNIH21
Subsystem of AGORA2 Klebsiella pneumoniae subsp pneumoniae KPNIH21, a genome-scale metabolic model of Klebsiella pneumoniae subsp pneumoniae KPNIH21, version 2.01. It holds 8 reactions and 18 genes.
Reactions are grouped by the subsystem they have in other AGORA2 strains.

- L-ascorbate-6-phosphate + H2O -> 3-keto-L-gulonate-6-phosphate + H+ in the cytoplasm. L-ascorbate 6-phosphate lactonase (EC 3.1.1.-), encoded by KPNIH21_RS16850. MetaNetX MNXR68413.
- 2,5-diketo-D-gluconate + H+ + NADPH <-> 5-Dehydro-D-gluconate + NADP+ in the cytoplasm. 2,5-diketo-D-gluconate reductase (NADPH), encoded by WP_002908285.1 or WP_002908287.1.
- D-Galactarate -> 5-Dehydro-4-deoxy-D-glucarate + H2O in the cytoplasm. galactarate dehydratase (EC 4.2.1.42), encoded by KPNIH21_RS05290 or KPNIH21_RS07885 or KPNIH21_RS25385 or WP_002883303.1 or KPNIH21_RS25360 or KPNIH21_RS25350 or WP_004152487.1. MetaNetX MNXR2498.
- 5-Dehydro-4-deoxy-D-glucarate -> 2-Hydroxy-3-oxopropanoate + Pyruvate in the cytoplasm. 5-dehydro-4-deoxyglucarate aldolase (EC 4.1.2.20), encoded by KPNIH21_RS05275. MetaNetX MNXR2674.
- 2-Hydroxy-3-oxopropanoate + Pyruvate <-> 2-Dehydro-3-deoxy-D-glucarate in the cytoplasm. 2-dehydro-3-deoxyglucarate aldolase (EC 4.1.2.20), encoded by KPNIH21_RS05275. MetaNetX MNXR6097.
- D-glucarate(2-) -> 5-Dehydro-4-deoxy-D-glucarate + H2O in the cytoplasm. glucarate dehydratase (EC 4.2.1.40), encoded by KPNIH21_RS09385 or WP_002915223.1 or WP_002915224.1 or WP_002892496.1 or WP_002886970.1. MetaNetX MNXR2675.
- D-glucarate(2-) -> 2-Dehydro-3-deoxy-D-glucarate + H2O in the cytoplasm. D-glucarate hydro-lyase (EC 4.2.1.40), encoded by KPNIH21_RS09385 or WP_002915224.1 or WP_002915223.1 or WP_002886970.1 or WP_002892496.1. MetaNetX MNXR17798.
- L-gulono-1,4-lactone + H2O <-> L-gulonate + H+ in the cytoplasm. L-Gulono-1,4-lactone lactonohydrolase, encoded by WP_002910438.1 or WP_002889433.1.

Genes: KPNIH21_RS05275, KPNIH21_RS16850, WP_002908285.1, WP_002908287.1, KPNIH21_RS05290, KPNIH21_RS07885, KPNIH21_RS25385, WP_002883303.1, KPNIH21_RS25360, KPNIH21_RS25350, WP_004152487.1, KPNIH21_RS09385, WP_002915223.1, WP_002915224.1, WP_002892496.1, WP_002886970.1, WP_002910438.1, WP_002889433.1